Organism: Bos taurus
Category: Metabolic

## Description
A triglyceride (TG, triacylglycerol, TAG, or triacylglyceride) is an ester derived from glycerol and three fatty acids. Triglycerides are the main constituents of body fat in humans and other animals, as well as vegetable fat. They are also present in the blood to enable the bidirectional transference of adipose fat and blood glucose from the liver, and are a major component of human skin oils (Wikipedia). De novo biosynthesis of triglycerides is also known as the phosphatidic acid pathway, and it is mainly associated with the liver and adipose tissue. All membrane-localized enzymes are coloured dark green in the image. First, dihydroxyacetone phosphate (or glycerone phosphate) from glycolysis is used by the cytosolic enzyme glycerol-3-phosphate dehydrogenase [NAD(+)] to synthesize sn-glycerol 3-phosphate. Second, the mitochondrial outer membrane enzyme glycerol-3-phosphate acyltransferase esterifies an acyl-group to the sn-1 position of sn-glycerol 3-phosphate to form 1-acyl-sn-glycerol 3-phosphate (lysophosphatidic acid or LPA). The next three steps are localized to the endoplasmic reticulum membrane. The enzyme 1-acyl-sn-glycerol-3-phosphate acyltransferase converts LPA into phosphatidic acid (1,2-diacyl-sn-glycerol 3-phosphate) by esterifying an acyl-group to the sn-2 position of the glycerol backbone. Next, magnesium-dependent phosphatidate phosphatase catalyzes the conversion of phosphatidic acid into diacylglycerol. Last, the enzyme diacylglycerol O-acyltransferase synthesizes triacylglycerol from diacylglycerol and a fatty acyl-CoA.

## Steps
1. NADH + Dihydroxyacetone phosphate + Hydrogen Ion => NAD + Glycerol 3-phosphate; catalyst: Glycerol-3-phosphate dehydrogenase [NAD(+)], cytoplasmic (GPD1)
2. Docosanoyl-CoA + Glycerol 3-phosphate => Coenzyme A + LPA(22:0/0:0); catalyst: Dihydroxyacetone phosphate acyltransferase (GNPAT)
3. Transport: LPA(22:0/0:0) [Mitochondrial Outer Membrane] => LPA(22:0/0:0) [Endoplasmic Reticulum Membrane]
4. Anteisopentacosanoyl-CoA + LPA(22:0/0:0) => Coenzyme A + PA(22:0/a-25:0); catalyst: 1-acyl-sn-glycerol-3-phosphate acyltransferase alpha (AGPAT1)
5. Water + PA(22:0/a-25:0) => DG(22:0/a-25:0/0:0) + Phosphate; catalyst: Lipin 1 (LPIN1)
6. DG(22:0/a-25:0/0:0) + Isopentadecanoyl-CoA => Coenzyme A + TG(22:0/a-25:0/i-15:0); catalyst: Diacylglycerol O-acyltransferase 1 (DGAT1)

## Linked pathways
Glycolysis via Dihydroxyacetone phosphate

## Proteins
Glycerol-3-phosphate dehydrogenase [NAD(+)], cytoplasmic (GPD1, Q5EA88); Dihydroxyacetone phosphate acyltransferase (GNPAT, A4IF87); Lipin 1 (LPIN1, E1BPE8); Diacylglycerol O-acyltransferase 1 (DGAT1, Q8MK44); 1-acyl-sn-glycerol-3-phosphate acyltransferase alpha (AGPAT1, Q95JH2)

## Metabolites
Anteisopentacosanoyl-CoA; Coenzyme A; DG(22:0/a-25:0/0:0); Dihydroxyacetone phosphate; Docosanoyl-CoA; Glycerol 3-phosphate; Hydrogen Ion; Isopentadecanoyl-CoA; LPA(22:0/0:0); NAD; NADH; PA(22:0/a-25:0); Phosphate; TG(22:0/a-25:0/i-15:0); Water

Pathway: De Novo Triacylglycerol Biosynthesis TG(22:0/a-25:0/i-15:0) (SMP0109979, PW111022)